Phenylalanine metabolism in Veillonella dispar
Subsystem of 39778.224 (emmamglass/Bacterial_Pathogens_GENRE_Database), a genome-scale metabolic model of Veillonella dispar. It holds 7 reactions and 17 genes.
The model file names no subsystems; reactions are grouped by the subsystem or pathway that their identifiers have in BiGG, VMH, KEGG or MetaCyc, so a group may be only a fragment of its pathway.
The model names genes by KEGG entries, such as sfw:WN53_21830. These are probably homologs, not this organism's own genes.

1. N-Benzoylglycine amidohydrolase, EC 3.5.1.32
   Hippurate + H2O <=> Glycine + Benzoate  (cytosol)
   Genes: sfw:WN53_21830 or ngg:RG540_CH38170 or rme:Rmet_0021 or ebt:EBL_c29610 or pphr:APZ00_02125 or rta:Rta_34460 or esj:SJ05684_c01720 or eah:FA04_00970

2. Caffeoyl-CoA O-methyltransferase, EC 2.1.1.104
   Caffeoyl-CoA + S-Adenosyl-L-methionine <=> Feruloyl-CoA + S-Adenosyl-homocysteine + H+  (cytosol)
   Genes: bce:BC4378

3. 2-phenylacetamide amidohydrolase, EC 3.5.1.4
   2-Phenylacetamide + H2O + H+ <=> NH3 + PACT  (cytosol)
   Genes: lagg:B0E33_10030

4. Phenylacetate-Coa Ligase, EC 6.2.1.30
   PACT + ATP + CoA => PPi + AMP + 2 H+ + Phenylacetyl-CoA  (cytosol)
   Genes: dba:Dbac_1405

5. R09840, EC 3.1.2.-
   Phenylacetyl-CoA + H2O => 2-phenylacetate + CoA + H+  (cytosol)
   Genes: fro:AALO17_26310

6. Phenylalanine Transaminase, EC 2.6.1.1, 2.6.1.5, 2.6.1.57
   L-Glutamate + Phenylpyruvate <=> 2-Oxoglutarate + L-Phenylalanine  (cytosol)
   Genes: vdn:NCTC11831_00788 or mdv:C5Q96_00430 or vdn:NCTC11831_00056 or vdn:NCTC11831_00128

7. D-Phenylalanine:2-oxoglutarate aminotransferase, EC 2.6.1.21
   D-Phenylalanine + 2-Oxoglutarate <=> Phenylpyruvate + D-Glutamate  (cytosol)
   Genes: vdn:NCTC11831_00408

Genes: sfw:WN53_21830, ngg:RG540_CH38170, rme:Rmet_0021, ebt:EBL_c29610, pphr:APZ00_02125, rta:Rta_34460, esj:SJ05684_c01720, eah:FA04_00970, fro:AALO17_26310, vdn:NCTC11831_00788, mdv:C5Q96_00430, vdn:NCTC11831_00056, vdn:NCTC11831_00128, dba:Dbac_1405, bce:BC4378, lagg:B0E33_10030, vdn:NCTC11831_00408